One subsystem of lane122s000520_bin.1.p (franciscozorrilla/soil_auxo), a genome-scale metabolic model of an organism or community that the file does not name: 4 reactions and 7 genes.
The model file names no subsystems; reactions are grouped by the subsystem or pathway that their identifiers have in BiGG, VMH, KEGG or MetaCyc, so a group may be only a fragment of its pathway.

- Dodecanoyl-ACP (n-C12:0ACP) + 2 H+ + Malonyl-[acyl-carrier protein] + NADPH → Acyl carrier protein + CO2 + H2O + NADP+ + Cis-tetradec-7-enoyl-[acyl-carrier protein] (n-C14:1) in the cytosol. Fatty acid biosynthesis (n-C14:1), encoded by (NODE_1_length_260173_cov_40_633651_144 and NODE_42_length_46430_cov_27_869199_26) or (NODE_2_length_252337_cov_38_552993_170 and NODE_42_length_46430_cov_27_869199_26).
- Acetyl-CoA + 23 H+ + 8 Malonyl CoA + 16 NADPH → 8 CO2 + 9 CoA + 7 H2O + 16 NADP+ + Octadecanoate (n-C18:0) in the cytosol. B-ketoacyl synthetase (octadecanoate) (EC 2.3.1.41), encoded by (NODE_1_length_260173_cov_40_633651_5 and NODE_1_length_260173_cov_40_633651_8 and NODE_93_length_10130_cov_25_550880_2) or (NODE_10_length_141462_cov_35_620426_121 and NODE_1_length_260173_cov_40_633651_5 and NODE_1_length_260173_cov_40_633651_8 and NODE_93_length_10130_cov_25_550880_2).
- Acetyl-CoA + 22 H+ + 8 Malonyl CoA + 15 NADPH → 8 CO2 + 9 CoA + 7 H2O + 15 NADP+ + Octadecenoate (n-C18:1) in the cytosol. B-ketoacyl synthetase (n-C18:1), encoded by (NODE_1_length_260173_cov_40_633651_5 and NODE_1_length_260173_cov_40_633651_8 and NODE_93_length_10130_cov_25_550880_2) or (NODE_10_length_141462_cov_35_620426_121 and NODE_1_length_260173_cov_40_633651_5 and NODE_1_length_260173_cov_40_633651_8 and NODE_93_length_10130_cov_25_550880_2).
- Acetyl-CoA + 19 H+ + 7 Malonyl CoA + 13 NADPH → 7 CO2 + 8 CoA + 6 H2O + Hexadecenoate (n-C16:1) + 13 NADP+ in the cytosol. B-ketoacyl synthetase (n-C16:1), encoded by (NODE_1_length_260173_cov_40_633651_5 and NODE_1_length_260173_cov_40_633651_8 and NODE_93_length_10130_cov_25_550880_2) or (NODE_10_length_141462_cov_35_620426_121 and NODE_1_length_260173_cov_40_633651_5 and NODE_1_length_260173_cov_40_633651_8 and NODE_93_length_10130_cov_25_550880_2).

Genes: NODE_1_length_260173_cov_40_633651_144, NODE_42_length_46430_cov_27_869199_26, NODE_2_length_252337_cov_38_552993_170, NODE_1_length_260173_cov_40_633651_5, NODE_1_length_260173_cov_40_633651_8, NODE_93_length_10130_cov_25_550880_2, NODE_10_length_141462_cov_35_620426_121

Subsystem: Fatty acid synthesis